2-Oxocarboxylic acid metabolism - Bacillus subtilis subsp. natto BEST195
KEGG pathway bso01210
Organism: Bacillus subtilis subsp. natto BEST195 (Prokaryotes > Bacteria > Bacilli > Bacillus)
The steps and any description are KEGG's general ones. This genome's genes are matched to them by orthology.
Class: Pathway map

## Valine/isoleucine biosynthesis, pyruvate => valine / 2-oxobutanoate => isoleucine (module M00019, complete in this genome)
(1) Pyruvate => (S)-2-Acetolactate. (S)-2-Acetolactate + CO2 <=> 2 Pyruvate (R00226, EC 2.2.1.6). Catalysed by acetolactate synthase I/II/III large subunit: ilvB (BSNT_09237), alsS (BSNT_10245); acetolactate synthase I/III small subunit: ilvH (BSNT_09236).
(2) (S)-2-Acetolactate <=> 3-Hydroxy-3-methyl-2-oxobutanoic acid (R05071, EC 1.1.1.86). Catalysed by ketol-acid reductoisomerase: ilvC (BSNT_09235).
(3) 3-Hydroxy-3-methyl-2-oxobutanoic acid => (R)-2,3-Dihydroxy-3-methylbutanoate. (R)-2,3-Dihydroxy-3-methylbutanoate + NADP+ <=> 3-Hydroxy-3-methyl-2-oxobutanoic acid + NADPH + H+ (R04440, EC 1.1.1.86). Catalysed by ketol-acid reductoisomerase: ilvC.
- Alternative to steps 2-3: (S)-2-Acetolactate => (R)-2,3-Dihydroxy-3-methylbutanoate. (R)-2,3-Dihydroxy-3-methylbutanoate + NADP+ <=> (S)-2-Acetolactate + NADPH + H+ (R04439, EC 1.1.1.86). Catalysed by ketol-acid reductoisomerase: ilvC.
(4) (R)-2,3-Dihydroxy-3-methylbutanoate => 3-Methyl-2-oxobutanoic acid. (R)-2,3-Dihydroxy-3-methylbutanoate <=> 3-Methyl-2-oxobutanoic acid + H2O (R04441, EC 4.2.1.9). Catalysed by dihydroxy-acid dehydratase: ilvD (BSNT_08576).
(5) 3-Methyl-2-oxobutanoic acid <=> L-Valine. L-Valine + 2-Oxoglutarate <=> 3-Methyl-2-oxobutanoic acid + L-Glutamate (R01214, EC 2.6.1.42). Catalysed by branched-chain amino acid aminotransferase: ybgE (BSNT_06547), ywaA (BSNT_10523).
(6) New starting compound: 2-Oxobutanoate => (S)-2-Aceto-2-hydroxybutanoate. Pyruvate + 2-Oxobutanoate <=> (S)-2-Aceto-2-hydroxybutanoate + CO2 (R08648, EC 2.2.1.6). Catalysed by acetolactate synthase I/II/III large subunit: ilvB, alsS; acetolactate synthase I/III small subunit: ilvH.
(7) (S)-2-Aceto-2-hydroxybutanoate <=> (R)-3-Hydroxy-3-methyl-2-oxopentanoate (R05069, EC 1.1.1.86). Catalysed by ketol-acid reductoisomerase: ilvC.
(8) (R)-3-Hydroxy-3-methyl-2-oxopentanoate => (R)-2,3-Dihydroxy-3-methylpentanoate. (R)-2,3-Dihydroxy-3-methylpentanoate + NADP+ <=> (R)-3-Hydroxy-3-methyl-2-oxopentanoate + NADPH + H+ (R05068, EC 1.1.1.86). Catalysed by ketol-acid reductoisomerase: ilvC.
(9) (R)-2,3-Dihydroxy-3-methylpentanoate => (S)-3-Methyl-2-oxopentanoic acid. (R)-2,3-Dihydroxy-3-methylpentanoate <=> (S)-3-Methyl-2-oxopentanoic acid + H2O (R05070, EC 4.2.1.9). Catalysed by dihydroxy-acid dehydratase: ilvD.
(10) (S)-3-Methyl-2-oxopentanoic acid <=> L-Isoleucine. L-Isoleucine + 2-Oxoglutarate <=> (S)-3-Methyl-2-oxopentanoic acid + L-Glutamate (R02199, EC 2.6.1.42). Catalysed by branched-chain amino acid aminotransferase: ybgE, ywaA.

## Citrate cycle, first carbon oxidation, oxaloacetate => 2-oxoglutarate (module M00010, complete in this genome)
(1) Oxaloacetate + Acetyl-CoA => Citrate. Citrate + CoA <=> Acetyl-CoA + H2O + Oxaloacetate (R00351, EC 2.3.3.1, 2.3.3.5). Catalysed by citrate synthase: citA (BSNT_07376), mmgD (BSNT_08846); 2-methylcitrate synthase: citZ (BSNT_09335).
(2) Citrate => Isocitrate. Citrate <=> cis-Aconitate + H2O (R01325, EC 4.2.1.3). Catalysed by aconitate hydratase A / 2-methylisocitrate dehydratase: citB (BSNT_08380). Then: Isocitrate <=> cis-Aconitate + H2O (R01900, EC 4.2.1.3). Catalysed by aconitate hydratase A / 2-methylisocitrate dehydratase: citB. Alternatively: Citrate <=> Isocitrate (R01324, EC 4.2.1.3). Catalysed by aconitate hydratase A / 2-methylisocitrate dehydratase: citB.
(3) Isocitrate => 2-Oxoglutarate. Isocitrate + NADP+ <=> Oxalosuccinate + NADPH + H+ (R01899, EC 1.1.1.42). Catalysed by isocitrate dehydrogenase: icd (BSNT_09334). Then: Oxalosuccinate <=> 2-Oxoglutarate + CO2 (R00268, EC 1.1.1.42). Catalysed by isocitrate dehydrogenase: icd. Alternatively: Isocitrate + NADP+ <=> 2-Oxoglutarate + CO2 + NADPH + H+ (R00267, EC 1.1.1.42). Catalysed by isocitrate dehydrogenase: icd.

## Ornithine biosynthesis, glutamate => ornithine (module M00028, complete in this genome)
(1) L-Glutamate => N-Acetyl-L-glutamate. Acetyl-CoA + L-Glutamate <=> CoA + N-Acetyl-L-glutamate (R00259, EC 2.3.1.1). Catalysed by glutamate N-acetyltransferase / amino-acid N-acetyltransferase: argJ (BSNT_07555); N-acetylglutamate synthase: yobR (BSNT_08465).
(2) N-Acetyl-L-glutamate => N-Acetyl-L-glutamate 5-phosphate. ATP + N-Acetyl-L-glutamate <=> ADP + N-Acetyl-L-glutamate 5-phosphate (R02649, EC 2.7.2.8). Catalysed by acetylglutamate kinase: argB (BSNT_07556).
(3) N-Acetyl-L-glutamate 5-phosphate => N-Acetyl-L-glutamate 5-semialdehyde. N-Acetyl-L-glutamate 5-semialdehyde + Orthophosphate + NADP+ <=> N-Acetyl-L-glutamate 5-phosphate + NADPH + H+ (R03443, EC 1.2.1.38). Catalysed by N-acetyl-gamma-glutamyl-phosphate reductase: argC (BSNT_07554).
(4) N-Acetyl-L-glutamate 5-semialdehyde => N-Acetylornithine. N-Acetylornithine + 2-Oxoglutarate <=> N-Acetyl-L-glutamate 5-semialdehyde + L-Glutamate (R02283, EC 2.6.1.11). Catalysed by acetylornithine/N-succinyldiaminopimelate aminotransferase: argD (BSNT_07557).
(5) N-Acetylornithine => L-Ornithine. N-Acetylornithine + H2O <=> Acetate + L-Ornithine (R00669, EC 3.5.1.16). Catalysed by acetylornithine deacetylase: yodQ (BSNT_08544). Alternatively: N-Acetylornithine + L-Glutamate <=> L-Ornithine + N-Acetyl-L-glutamate (R02282, EC 2.3.1.35). Catalysed by glutamate N-acetyltransferase / amino-acid N-acetyltransferase: argJ.

## Leucine biosynthesis, 2-oxoisovalerate => 2-oxoisocaproate (module M00432, complete in this genome)
(1) 3-Methyl-2-oxobutanoic acid + Acetyl-CoA => alpha-Isopropylmalate. alpha-Isopropylmalate + CoA <=> Acetyl-CoA + 3-Methyl-2-oxobutanoic acid + H2O (R01213, EC 2.3.3.13). Catalysed by 2-isopropylmalate synthase: leuA (BSNT_09234).
(2) alpha-Isopropylmalate => (2R,3S)-3-Isopropylmalate. alpha-Isopropylmalate <=> 2-Isopropylmaleate + H2O (R03968, EC 4.2.1.33). Catalysed by 3-isopropylmalate/(R)-2-methylmalate dehydratase large subunit: leuC (BSNT_09232); 3-isopropylmalate/(R)-2-methylmalate dehydratase small subunit: leuD (BSNT_09231). Then: (2R,3S)-3-Isopropylmalate <=> 2-Isopropylmaleate + H2O (R04001, EC 4.2.1.33). Catalysed by 3-isopropylmalate/(R)-2-methylmalate dehydratase large subunit: leuC; 3-isopropylmalate/(R)-2-methylmalate dehydratase small subunit: leuD.
(3) (2R,3S)-3-Isopropylmalate => 4-Methyl-2-oxopentanoate. (2R,3S)-3-Isopropylmalate + NAD+ <=> (2S)-2-Isopropyl-3-oxosuccinate + NADH + H+ (R04426, EC 1.1.1.85). Catalysed by 3-isopropylmalate dehydrogenase: leuB (BSNT_09233). Then: 4-Methyl-2-oxopentanoate + CO2 <=> (2S)-2-Isopropyl-3-oxosuccinate (R01652). Non-enzymatic.

## Isoleucine biosynthesis, pyruvate => 2-oxobutanoate (module M00535, partly present)
(1) Pyruvate => (R)-2-Methylmalate. Reaction R07399. No gene is listed for this step.
(2) (R)-2-Methylmalate => 2-Methylmaleate. (R)-2-Methylmalate <=> 2-Methylmaleate + H2O (R03896, EC 4.2.1.35). Catalysed by 3-isopropylmalate/(R)-2-methylmalate dehydratase large subunit: leuC; 3-isopropylmalate/(R)-2-methylmalate dehydratase small subunit: leuD.
(3) 2-Methylmaleate => D-erythro-3-Methylmalate. 2-Methylmaleate + H2O <=> D-erythro-3-Methylmalate (R03898, EC 4.2.1.35). Catalysed by 3-isopropylmalate/(R)-2-methylmalate dehydratase large subunit: leuC; 3-isopropylmalate/(R)-2-methylmalate dehydratase small subunit: leuD.
(4) D-erythro-3-Methylmalate => 2-Oxobutanoate. 2-Oxobutanoate + CO2 + NADH + H+ <=> D-erythro-3-Methylmalate + NAD+ (R00994, EC 1.1.1.85). Catalysed by 3-isopropylmalate dehydrogenase: leuB.

## Further reactions
- L-Aspartate => 4-Phospho-L-aspartate. ATP + L-Aspartate <=> ADP + 4-Phospho-L-aspartate (R00480, EC 2.7.2.4). Catalysed by aspartate kinase: yclM (BSNT_06719), dapG (BSNT_08191), lysC (BSNT_09266).
- 4-Phospho-L-aspartate => L-Aspartate 4-semialdehyde. L-Aspartate 4-semialdehyde + Orthophosphate + NADP+ <=> 4-Phospho-L-aspartate + NADPH + H+ (R02291, EC 1.2.1.11). Catalysed by aspartate-semialdehyde dehydrogenase: asd (BSNT_08190).
- Links 2-Oxoglutarate + L-Phenylalanine and L-Glutamate + Phenylpyruvate. L-Phenylalanine + 2-Oxoglutarate <=> Phenylpyruvate + L-Glutamate (R00694, EC 2.6.1.1). Catalysed by aspartate aminotransferase: aspB (BSNT_08631); aspartate aminotransferase: BSNT_07390.
- Links 2-Oxoglutarate + L-Tyrosine and L-Glutamate + 3-(4-Hydroxyphenyl)pyruvate. L-Tyrosine + 2-Oxoglutarate <=> 3-(4-Hydroxyphenyl)pyruvate + L-Glutamate (R00734, EC 2.6.1.1). Catalysed by aspartate aminotransferase: aspB; aspartate aminotransferase: BSNT_07390.
- 2-Oxoglutarate => Succinyl-CoA. 2-Oxoglutarate + CoA + NAD+ <=> Succinyl-CoA + CO2 + NADH + H+ (R08549, EC 1.2.1.105). Catalysed by 2-oxoglutarate dehydrogenase E1 component: kgd (BSNT_08500); dihydrolipoyl dehydrogenase: acoL (BSNT_07186), pdhD (BSNT_07962), lpdV (BSNT_08838); 2-oxoglutarate dehydrogenase E2 component (dihydrolipoamide succinyltransferase): odhB (BSNT_08499).
- 2-Oxoadipate => Glutaryl-CoA. 2-Oxoadipate + CoA + NAD+ <=> Glutaryl-CoA + CO2 + NADH + H+ (R01933, EC 1.2.1.-). Catalysed by dihydrolipoyl dehydrogenase: acoL, pdhD, lpdV; 2-oxoglutarate dehydrogenase E2 component (dihydrolipoamide succinyltransferase): odhB.
- Pyruvate => Acetyl-CoA. Pyruvate + CoA + NAD+ <=> Acetyl-CoA + CO2 + NADH + H+ (R00209, EC 1.2.1.104). Catalysed by pyruvate dehydrogenase E1 component subunit alpha: pdhA (BSNT_07959); pyruvate dehydrogenase E1 component subunit beta: pdhB (BSNT_07960); dihydrolipoyl dehydrogenase: acoL, pdhD, lpdV; pyruvate dehydrogenase E2 component (dihydrolipoyllysine-residue acetyltransferase): acoC (BSNT_07185), pdhC (BSNT_07961).
- (S)-2-Acetolactate => (R)-Acetoin. (S)-2-Acetolactate <=> (R)-Acetoin + CO2 (R02948, EC 4.1.1.5). Catalysed by acetolactate decarboxylase: alsD (BSNT_10244).
- 3-Methyl-2-oxobutanoic acid => 2-Methylpropanoyl-CoA. 3-Methyl-2-oxobutanoic acid + CoA + NAD+ <=> 2-Methylpropanoyl-CoA + CO2 + NADH + H+ (R01210, EC 1.2.1.25). Catalysed by 2-oxoisovalerate dehydrogenase E1 component subunit alpha: bkdAA (BSNT_08837); 2-oxoisovalerate dehydrogenase E1 component subunit beta: bkdAB (BSNT_08836); dihydrolipoyl dehydrogenase: acoL, pdhD, lpdV; 2-oxoisovalerate dehydrogenase E2 component (dihydrolipoyl transacylase): bkdB (BSNT_08835).
- 2-Oxobutanoate <=> (S)-2-Aminobutanoate. (S)-2-Aminobutanoate + 2-Oxoglutarate <=> 2-Oxobutanoate + L-Glutamate (R10991, EC 2.6.1.42). Catalysed by branched-chain amino acid aminotransferase: ybgE, ywaA.
- (S)-3-Methyl-2-oxopentanoic acid => (S)-2-Methylbutanoyl-CoA. (S)-3-Methyl-2-oxopentanoic acid + CoA + NAD+ <=> (S)-2-Methylbutanoyl-CoA + CO2 + NADH + H+ (R03171, EC 1.2.1.25). Catalysed by 2-oxoisovalerate dehydrogenase E1 component subunit alpha: bkdAA; 2-oxoisovalerate dehydrogenase E1 component subunit beta: bkdAB; dihydrolipoyl dehydrogenase: acoL, pdhD, lpdV; 2-oxoisovalerate dehydrogenase E2 component (dihydrolipoyl transacylase): bkdB.
- Oxaloacetate <=> L-Aspartate. L-Aspartate + 2-Oxoglutarate <=> Oxaloacetate + L-Glutamate (R00355, EC 2.6.1.1). Catalysed by aspartate aminotransferase: aspB; aspartate aminotransferase: BSNT_07390.
- alpha-Isopropylmalate => (2R,3S)-3-Isopropylmalate. (2R,3S)-3-Isopropylmalate <=> alpha-Isopropylmalate (R10170, EC 4.2.1.33). Catalysed by 3-isopropylmalate/(R)-2-methylmalate dehydratase large subunit: leuC; 3-isopropylmalate/(R)-2-methylmalate dehydratase small subunit: leuD.
- (2R,3S)-3-Isopropylmalate => 4-Methyl-2-oxopentanoate. (2R,3S)-3-Isopropylmalate + NAD+ <=> 4-Methyl-2-oxopentanoate + CO2 + NADH + H+ (R10052, EC 1.1.1.85). Catalysed by 3-isopropylmalate dehydrogenase: leuB.
- 4-Methyl-2-oxopentanoate <=> L-Leucine. L-Leucine + 2-Oxoglutarate <=> 4-Methyl-2-oxopentanoate + L-Glutamate (R01090, EC 2.6.1.42). Catalysed by branched-chain amino acid aminotransferase: ybgE, ywaA.
- 4-Methyl-2-oxopentanoate => 3-Methylbutanoyl-CoA. 4-Methyl-2-oxopentanoate + CoA + NAD+ <=> 3-Methylbutanoyl-CoA + CO2 + NADH + H+ (R01651, EC 1.2.1.25). Catalysed by 2-oxoisovalerate dehydrogenase E1 component subunit alpha: bkdAA; 2-oxoisovalerate dehydrogenase E1 component subunit beta: bkdAB; dihydrolipoyl dehydrogenase: acoL, pdhD, lpdV; 2-oxoisovalerate dehydrogenase E2 component (dihydrolipoyl transacylase): bkdB.
- 2-(2'-Methylthio)ethylmalic acid <=> 3-(2'-Methylthio)ethylmalic acid (R08620, EC 4.2.1.170). Catalysed by 3-isopropylmalate/(R)-2-methylmalate dehydratase large subunit: leuC.
- Links 2-Oxo-5-methylthiopentanoic acid and Homomethionine. 2-Oxo-5-methylthiopentanoic acid + L-Amino acid <=> Homomethionine + 2-Oxo acid (R08622, EC 2.6.1.-). Catalysed by branched-chain amino acid aminotransferase: ybgE, ywaA.
- 2-(3'-Methylthio)propylmalic acid <=> 3-(3'-Methylthio)propylmalic acid (R08624, EC 4.2.1.170). Catalysed by 3-isopropylmalate/(R)-2-methylmalate dehydratase large subunit: leuC.
- Links 2-Oxo-6-methylthiohexanoic acid and Dihomomethionine. 2-Oxo-6-methylthiohexanoic acid + L-Amino acid <=> Dihomomethionine + 2-Oxo acid (R08626, EC 2.6.1.-). Catalysed by branched-chain amino acid aminotransferase: ybgE, ywaA.
- 2-(4'-Methylthio)butylmalic acid <=> 3-(4'-Methylthio)butylmalic acid (R08628, EC 4.2.1.170). Catalysed by 3-isopropylmalate/(R)-2-methylmalate dehydratase large subunit: leuC.
- 2-(5'-Methylthio)pentylmalic acid <=> 3-(5'-Methylthio)pentylmalic acid (R08634, EC 4.2.1.170). Catalysed by 3-isopropylmalate/(R)-2-methylmalate dehydratase large subunit: leuC.
- 2-(6'-Methylthio)hexylmalic acid <=> 3-(6'-Methylthio)hexylmalic acid (R08641, EC 4.2.1.170). Catalysed by 3-isopropylmalate/(R)-2-methylmalate dehydratase large subunit: leuC.
- 2-(7'-Methylthio)heptylmalic acid <=> 3-(7'-Methylthio)heptylmalic acid (R08645, EC 4.2.1.170). Catalysed by 3-isopropylmalate/(R)-2-methylmalate dehydratase large subunit: leuC.

## Modules complete in this genome
- Valine/isoleucine biosynthesis, pyruvate => valine / 2-oxobutanoate => isoleucine (M00019)
- Ornithine biosynthesis, glutamate => ornithine (M00028)
- Citrate cycle, first carbon oxidation, oxaloacetate => 2-oxoglutarate (M00010)
- Citrate cycle, second carbon oxidation, 2-oxoglutarate => oxaloacetate (M00011)
- Leucine biosynthesis, 2-oxoisovalerate => 2-oxoisocaproate (M00432)
- Pyruvate oxidation, pyruvate => acetyl-CoA (M00307)
